universal_model (complicatedZ/CGP): Chondroitin sulfate degradation
Organism: an organism or community that the file does not name
16 reactions.

1. Chondroitin sulfate lyase ABC, CS_A, periplasmatic
   2 Water + chondroitin sulfate A (GalNAc4S-GlcA) proteoglycan => 2 Dimer GalNAc4S-GlcA + Not degradable product CSABCPASE_A/B, Gal4S-Gal-Xyl-L-Ser-protein  (periplasm)

2. chondro-4-sulfatase, periplasmatic
   Water + Dimer GalNAc4S-GlcA => proton + sulfate + Dimer GalNAc-GlcA  (periplasm)

3. beta-glucuronidase/ chondroitinase, periplasmatic
   Water + Dimer GalNAc-GlcA => N-acetyl-D-galactosamine + D-glucuronate  (periplasm)

4. Chondroitin sulfate lyase ABC, CS_B, periplasmatic
   2 Water + chondroitin sulfate B / dermatan sulfate (IdoA2S-GalNAc4S) proteoglycan => Dimer GalNAc4S-GlcA + Not degradable product CSABCPASE_A/B, Gal4S-Gal-Xyl-L-Ser-protein + Dimer GalNAc4S-IdoA2S  (periplasm)

5. chondro-4-sulfatase, periplasmatic
   Water + Dimer GalNAc4S-IdoA2S => proton + sulfate + Dimer GalNAc-IdoA2S  (periplasm)

6. Chondroitin sulfate lyase ABC, CS_C, periplasmatic
   2 Water + chondroitin sulfate C (GalNAc6S-GlcA) proteoglycan => 2 Dimer GalNAc6S-GlcA + Not degradable product CSABCPASE_C, Gal6S-Gal-Xyl-L-Ser-protein  (periplasm)

7. chondro-6-sulfatase, periplasmatic
   Water + Dimer GalNAc6S-GlcA => proton + sulfate + Dimer GalNAc-GlcA  (periplasm)

8. Chondroitin sulfate lyase ABC, CS_A, EC 4.2.2.20
   2 Water + chondroitin sulfate A (GalNAc4S-GlcA) proteoglycan => 2 Dimer GalNAc4S-GlcA + Not degradable product CSABCPASE_A/B, Gal4S-Gal-Xyl-L-Ser-protein  (extracellular space)

9. chondro-4-sulfatase, EC 3.1.6.9
   Water + Dimer GalNAc4S-GlcA => proton + sulfate + Dimer GalNAc-GlcA  (extracellular space)

10. beta-glucuronidase/ chondroitinase, EC 3.2.1.31
   Water + Dimer GalNAc-GlcA => N-acetyl-D-galactosamine + D-glucuronate  (extracellular space)

11. Chondroitin sulfate lyase ABC, CS_B, EC 4.2.2.20
   2 Water + chondroitin sulfate B / dermatan sulfate (IdoA2S-GalNAc4S) proteoglycan => Dimer GalNAc4S-GlcA + Not degradable product CSABCPASE_A/B, Gal4S-Gal-Xyl-L-Ser-protein + Dimer GalNAc4S-IdoA2S  (extracellular space)

12. chondro-4-sulfatase, EC 3.1.6.9
   Water + Dimer GalNAc4S-IdoA2S => proton + sulfate + Dimer GalNAc-IdoA2S  (extracellular space)

13. Iduronate 2-sulfatase, EC 3.1.6.13
   Water + Dimer GalNAc-IdoA2S => proton + sulfate + Dimer GalNAc-IdoA  (extracellular space)

14. L-iduronidase, EC 3.2.1.76
   Water + Dimer GalNAc-IdoA => N-acetyl-D-galactosamine + L-iduronate  (extracellular space)

15. Chondroitin sulfate lyase ABC, CS_C, EC 4.2.2.20
   2 Water + chondroitin sulfate C (GalNAc6S-GlcA) proteoglycan => 2 Dimer GalNAc6S-GlcA + Not degradable product CSABCPASE_C, Gal6S-Gal-Xyl-L-Ser-protein  (extracellular space)

16. chondro-6-sulfatase, EC 3.1.6.4
   Water + Dimer GalNAc6S-GlcA => proton + sulfate + Dimer GalNAc-GlcA  (extracellular space)